genome2 (anttonalberdi/metadeep): xyloglucan degradation II (exoglucanase)
Organism: an organism or community that the file does not name
3 reactions and 1 gene.
The model file names no subsystems; reactions are grouped by the subsystem or pathway that their identifiers have in BiGG, VMH, KEGG or MetaCyc, so a group may be only a fragment of its pathway.

- XLLG xyloglucan oligosaccharide + 2 H2O => XXXG xyloglucan oligosaccharide + 2 Galactose in the cytosol. xyloglucan XLLG oligosaccharide β-galactosidase, encoded by NODE_54_length_149201_cov_45.837227_53.
- XXLG xyloglucan oligosaccharide + H2O => XXXG xyloglucan oligosaccharide + Galactose in the cytosol. xyloglucan XXLG oligosaccharide β-galactosidase, encoded by NODE_54_length_149201_cov_45.837227_53.
- XLXG xyloglucan oligosaccharide + H2O => XXXG xyloglucan oligosaccharide + Galactose in the cytosol. xyloglucan XLXG oligosaccharide β-galactosidase, encoded by NODE_54_length_149201_cov_45.837227_53.